AGORA2 Bacillus thuringiensis IBL 4222: Reactions with no subsystem
Organism: Bacillus thuringiensis IBL 4222
26 reactions and 58 genes.

reaction | equation | compartment | EC | gene rule | PMID
ATP synthase (four protons for one ATP) | ADP [cytosol] + 4 H+ [extracellular space] + phosphate [cytosol] → ATP [cytosol] + H2O [cytosol] + 3 H+ [cytosol] | several | 3.6.3.14 | unknown gene and BTHUR0014_RS24560 and BTHUR0014_RS24555 and unknown gene and (BTHUR0014_RS24530 or BTHUR0014_RS04575 or BTHUR0014_RS15250 or BTHUR0014_RS30910) and BTHUR0014_RS24570 and BTHUR0014_RS24565 and unknown gene and BTHUR0014_RS24550 | -
cytochrome oxidase bd (ubiquinol-8: 2 protons) | 2 H+ [cytosol] + 0.5 O2 [cytosol] + Ubiquinol-8 [cytosol] → H2O [cytosol] + 2 H+ [extracellular space] + Ubiquinone-8 [cytosol] | several | 1.10.3.14 | 527020.3.2157_19.peg or 527020.3.2158_17.peg or 527020.3.2478_19.peg or 527020.3.2479_17.peg or 527020.3.5944_17.peg or 527020.3.5945_19.peg | -
menaquinol oxidase (7:2 protons) | 4 H+ [cytosol] + Menaquinol 7 [cytosol] + 0.5 O2 [cytosol] → H2O [cytosol] + 4 H+ [extracellular space] + Menaquinone 7 [cytosol] | several | 1.10.3.12 | BTHUR0014_RS03275 and BTHUR0014_RS03285 and BTHUR0014_RS03280 and BTHUR0014_RS03270 | -
Cytochrome-c reductase (menaquinol 7: 3 protons) | 2 Ferricytochrome c [cytosol] + H+ [cytosol] + Menaquinol 7 [cytosol] ⇌ 2 Ferrocytochrome C [cytosol] + 3 H+ [extracellular space] + Menaquinone 7 [cytosol] | several | 1.10.2.2 | BTHUR0014_RS07225 and BTHUR0014_RS07215 and BTHUR0014_RS07220 | -
cytochrome-c oxidase (2 protons) | 2 Ferrocytochrome C + 2 H+ + 0.5 O2 → 2 Ferricytochrome c + H2O | cytosol | 1.9.3.1 | BTHUR0014_RS18075 or BTHUR0014_RS18090 or BTHUR0014_RS18080 or BTHUR0014_RS18085 | -
cytochrome-c oxidase (H+/e- = 2) | 2 Ferrocytochrome C [cytosol] + 6 H+ [cytosol] + 0.5 O2 [cytosol] → 2 Ferricytochrome c [cytosol] + H2O [cytosol] + 4 H+ [extracellular space] | several | 1.9.3.1 | BTHUR0014_RS18085 and BTHUR0014_RS18090 and BTHUR0014_RS18075 and BTHUR0014_RS18080 | -
FMNH2-dependent monooxygenase | Reduced FMN + Isethionic acid + O2 → FMN + glycolaldehyde + H2O + H+ + Sulfite | cytosol | 1.14.14.5 | BTHUR0014_RS13375 | -
FMNH2-dependent monooxygenase (methanesulfonate) | Reduced FMN + methanesulfonate + O2 → formaldehyde + FMN + H2O + H+ + Sulfite | cytosol | 1.14.14.34, 1.14.14.5, 1.14.14. | BTHUR0014_RS13375 | -
FMNH2-dependent monooxygenase (ethanesulfonate) | ethanesulfonate + Reduced FMN + O2 → Acetaldehyde + FMN + H2O + H+ + Sulfite | cytosol | - | BTHUR0014_RS13375 | -
FMNH2-dependent monooxygenase (butanesulfonate) | butanesulfonate + Reduced FMN + O2 → Butanal + FMN + H2O + H+ + Sulfite | cytosol | 1.14.14.5 | BTHUR0014_RS13375 | -
FMN-dependent monooxygenase (hexanesulfonate) | Reduced FMN + hexanesulfonate + O2 → FMN + H2O + H+ + hexanal + Sulfite | cytosol | - | BTHUR0014_RS13375 | -
FMNH2-dependent monooxygenase (sulfoacetate) | Reduced FMN + O2 + sulfoacetate → FMN + glyoxylate + H2O + H+ + Sulfite | cytosol | - | BTHUR0014_RS13375 | -
hydrogenase (ubiquinone-8: 2 protons) | Hydrogen [cytosol] + 2 H+ [cytosol] + Ubiquinone-8 [cytosol] → 2 H+ [extracellular space] + Ubiquinol-8 [cytosol] | several | 1.12.99.6 | BTHUR0014_RS28675 and unknown genes and (BTHUR0014_RS22620 or BTHUR0014_RS24105 or BTHUR0014_RS08940) and unknown gene | -
NADH dehydrogenase (ubiquinone-8 ) | H+ + NADH + Ubiquinone-8 → NAD+ + Ubiquinol-8 | cytosol | 1.6.5.3 | (BTHUR0014_RS22985 or BTHUR0014_RS23940 or BTHUR0014_RS34585 or BTHUR0014_RS05905 or BTHUR0014_RS22920) or BTHUR0014_RS14385 | -
NADH dehydrogenase (ubiquinone-8 & 3.5 protons) | 4.5 H+ [cytosol] + NADH [cytosol] + Ubiquinone-8 [cytosol] → 3.5 H+ [extracellular space] + NAD+ [cytosol] + Ubiquinol-8 [cytosol] | several | 1.6.5.3 | BTHUR0014_RS09355 or (BTHUR0014_RS24635 and BTHUR0014_RS24605 and BTHUR0014_RS24595 and BTHUR0014_RS24610 and BTHUR0014_RS24630 and BTHUR0014_RS24625 and unknown genes and BTHUR0014_RS24615 and unknown gene and BTHUR0014_RS24590 and BTHUR0014_RS24640 and unknown gene and BTHUR0014_RS24620) | -
NADH dehydrogenase (demethylmenaquinone-8 & 2.8 protons) | 2-Demethylmenaquinone 8 [cytosol] + 3.8 H+ [cytosol] + NADH [cytosol] → 2-Demethylmenaquinol 8 [cytosol] + 2.8 H+ [extracellular space] + NAD+ [cytosol] | several | 1.6.5.3 | BTHUR0014_RS09355 | -
NADH dehydrogenase (demethylmenaquinone-8 & 0 protons) | 2-Demethylmenaquinone 8 + H+ + NADH → 2-Demethylmenaquinol 8 + NAD+ | cytosol | 1.6.5.3 | (BTHUR0014_RS05905 or BTHUR0014_RS22920 or BTHUR0014_RS34585 or BTHUR0014_RS22985 or BTHUR0014_RS23940) or BTHUR0014_RS14385 | -
Nitrate reductase (Ubiquinol-8) | 2 H+ [cytosol] + Nitrate [cytosol] + Ubiquinol-8 [cytosol] → H2O [cytosol] + 2 H+ [extracellular space] + Nitrite [cytosol] + Ubiquinone-8 [cytosol] | several | 1.7.99.4 | 527020.3.6160_3.peg or 527020.3.6161_4.peg or 527020.3.6162_2.peg or 527020.3.6163_1.peg | -
nitrite Reductase (NADH) | 5 H+ + 3 NADH + Nitrite → 2 H2O + 3 NAD+ + Ammonium | cytosol | 1.7.1.15 | 527020.3.6146_49.peg or 527020.3.6147_52.peg | -
Nitrite reductase (NADP) | 5 H+ + 3 NADPH + Nitrite → 2 H2O + 3 NADP+ + Ammonium | cytosol | 1.7.1.4 | 527020.3.6146_49.peg or 527020.3.6147_52.peg | -
Cytochrome oxidase, proton pump (Menaquinol) | 4 H+ [cytosol] + Menaquinol 8 [cytosol] + 0.5 O2 [cytosol] → H2O [cytosol] + 4 H+ [extracellular space] + Menaquinone 8 [cytosol] | several | 1.10.3.12 | 527020.3.1167_5.peg or 527020.3.1168_6.peg or 527020.3.1169_7.peg or 527020.3.1170_8.peg | -
NADH dehydrogenase (menaquinone-8 & 0 protons) | H+ + Menaquinone 8 + NADH → Menaquinol 8 + NAD+ | cytosol | 1.6.5.3 | (BTHUR0014_RS22985 or BTHUR0014_RS23940 or BTHUR0014_RS05905 or BTHUR0014_RS22920 or BTHUR0014_RS34585) or BTHUR0014_RS14385 | -
cytochrome oxidase bd (menaquinol-8: 2 protons) | 2 H+ [cytosol] + Menaquinol 8 [cytosol] + 0.5 O2 [cytosol] → H2O [cytosol] + 2 H+ [extracellular space] + Menaquinone 8 [cytosol] | several | 1.10.3.12 | 527020.3.2157_19.peg or 527020.3.2158_17.peg or 527020.3.2478_19.peg or 527020.3.2479_17.peg or 527020.3.5944_17.peg or 527020.3.5945_19.peg | -
NADH dehydrogenase (menaquinone-8 & 2 protons) | 3 H+ [cytosol] + Menaquinone 8 [cytosol] + NADH [cytosol] → 2 H+ [extracellular space] + Menaquinol 8 [cytosol] + NAD+ [cytosol] | several | 1.6.5.3 | BTHUR0014_RS09355 | -
Nitrate reductase (Menaquinol-8) | 2 H+ [cytosol] + Menaquinol 8 [cytosol] + Nitrate [cytosol] → H2O [cytosol] + 2 H+ [extracellular space] + Menaquinone 8 [cytosol] + Nitrite [cytosol] | several | 1.7.99.4 | 527020.3.6160_3.peg or 527020.3.6161_4.peg or 527020.3.6162_2.peg or 527020.3.6163_1.peg | -
bio1 | 0.0079397 10-Formyltetrahydrofolate + 0.0079397 2-Demethylmenaquinone 8 + 0.0079397 5-Methyltetrahydrofolate + 0.0079397 acyl carrier protein + 0.0018061 Peptidoglycan polymer (n subunits) + 0.0079397 Adenosylcobalamin + 0.0018061 Anteisoheptadecanoyllipoteichoic acid (n=24), linked, unsubstituted + 0.0018061 Anteisoheptadecanoyllipoteichoic acid (n=24), linked, N-acetyl-D-glucosamine + 0.0018061 Anteisoheptadecanoyllipoteichoic acid (n=24), linked, D-alanine substituted + 0.0018061 Anteisoheptadecanoyllipoteichoic acid (n=24), linked, glucose substituted + 0.26756 L-alanine + 0.0079397 S-Adenosyl-L-methionine + 0.1934 L-arginine + 0.14833 L-asparagine + 0.14833 L-aspartate + 41.2914 ATP + 0.0079397 calcium(2+) + 0.0079397 Chloride + 0.0085871 cardiolipin (tetraoctadecanoyl, n-C18:0) + 0.0085871 cardiolipin (14-methyl-hexadecanoyl, anteiso-C17) + 0.0085871 cardiolipin (15-methyl-hexadecanoyl, iso-C17) + 0.0079397 CoA + 0.0079397 Co2+ + 0.026124 CTP + 0.0079397 Cu2+ + 0.056954 L-cysteine + 0.017417 dATP + 0.0094609 dCTP + 0.0094609 dGTP + DNA replication + 0.017417 dTTP + 0.0079397 FAD + 0.0079397 Fe2+ + 0.0079397 Fe3+ + 0.261 L-glutamine + 0.261 L-glutamate + 0.40933 Glycine + 0.0018061 glycerol teichoic acid (n=45), linked, unsubstituted + 0.0018061 glycerol teichoic acid (n=45), linked, D-ala substituted + 0.0018061 glycerol teichoic acid (n=45), linked, glucose substituted + 0.0079397 Reduced glutathione + 0.042403 GTP + 41.257 H+ + 0.081948 L-histidine + 0.0018061 Isoheptadecanoyllipoteichoic acid (n=24), linked, unsubstituted + 0.0018061 Isoheptadecanoyllipoteichoic acid (n=24), linked, N-acetyl-D-glucosamine + 0.0018061 Isoheptadecanoyllipoteichoic acid (n=24), linked, D-alanine substituted + 0.0018061 Isoheptadecanoyllipoteichoic acid (n=24), linked, glucose substituted + 0.27043 L-isoleucine + 0.0079397 potassium + 0.34746 L-leucine + 0.3237 L-lysine + 0.1135 L-methionine + 0.0079397 magnesium + 0.0079397 Mn2+ + 0.0079397 Menaquinone 8 + 0.0079397 NAD+ + 0.0079397 NADP+ + 0.0085871 phosphatidylethanolamine (dioctadecanoyl, n-C18:0) + 0.0085871 Phosphatidylethanolamine (14-methyl-hexadecanoyl, anteiso-C17) + 0.0085871 Phosphatidylethanolamine (15-methyl-hexadecanoyl, iso-C17) + 0.0085871 Phosphatidylglycerol (dioctadecanoyl, n-C18:0) + 0.0085871 Phosphatidylglycerol (14-methyl-hexadecanoyl, anteiso-C17) + 0.0085871 Phosphatidylglycerol (15-methyl-hexadecanoyl, iso-C17) + 0.17619 L-phenylalanine + 0.0079397 Protoheme + 0.16103 L-proline + Protein biosynthesis + 0.0079397 Putrescine + 0.0079397 Pyridoxal 5-phosphate + 0.0079397 Ubiquinone-8 + 0.0079397 Riboflavin + RNA transcription + 0.21675 L-serine + 0.0079397 Siroheme + 0.0079397 sulfate + 0.0079397 Spermidine + 0.0018061 Stearoyllipoteichoic acid (n=24), linked, unsubstituted + 0.0018061 Stearoyllipoteichoic acid (n=24), linked, N-acetyl-D-glucosamine + 0.0018061 Stearoyllipoteichoic acid (n=24), linked, D-alanine substituted + 0.0018061 Stearoyllipoteichoic acid (n=24), linked, glucose substituted + 0.0018061 minor teichoic acid (acetylgalactosamine glucose phosphate, n=30) + 0.001806 teichuronic acid (GlcA + GalNac, 45 repeating unit) + 0.0079397 5,6,7,8-Tetrahydrofolate + 0.0079397 Thiamine diphosphate + 0.18684 L-threonine + 0.054496 L-tryptophan + 0.11104 L-tyrosine + 0.0018061 Undecaprenyl diphosphate + 0.001806 UDP-D-glucuronate + 0.028225 UTP + 0.30772 L-valine + 0.0079397 Zinc → 0.0072242 Peptidoglycan polymer (n-1 subunits) + 41.257 ADP + 0.0079397 apoprotein + Produced biomass + 0.0079397 Cobinamide + 0.0079397 5,6-Dimethylbenzimidazole + 45.354 H2O + 41.2491 phosphate + 0.1849 Diphosphate | cytosol | - | - | -